Pathway: Biosynthesis of cofactors - Globicephala melas (long-finned pilot whale)
KEGG pathway gmf01240
Organism: Globicephala melas (long-finned pilot whale) (Eukaryotes > Animals > Mammals > Artiodactyla)
Genes are placed on KEGG's reference pathway by orthology. The organism may not use every step.
Class: Pathway map

## Ascorbate biosynthesis, animals, glucose-1P => ascorbate (module M00129, complete in this genome)
(1) D-Glucose 1-phosphate => UDP-glucose. UTP + D-Glucose 1-phosphate <=> Diphosphate + UDP-glucose (R00289, EC 2.7.7.9). Catalysed by UTP--glucose-1-phosphate uridylyltransferase: UGP2 (115864018).
(2) UDP-glucose => UDP-glucuronate. UDP-glucose + H2O + 2 NAD+ <=> UDP-glucuronate + 2 NADH + 2 H+ (R00286, EC 1.1.1.22). Catalysed by UDPglucose 6-dehydrogenase: UGDH (115865953).
(3) UDP-glucuronate => beta-D-Glucuronoside. UDP-glucuronate + ROH <=> UDP + beta-D-Glucuronoside (R01383, EC 2.4.1.17). Catalysed by glucuronosyltransferase: 115858710.
(4) beta-D-Glucuronoside => D-Glucuronate. H2O + beta-D-Glucuronoside <=> D-Glucuronate + Alcohol (R01478, EC 3.2.1.31). Catalysed by beta-glucuronidase: GUSB (115861263).
(5) D-Glucuronate => L-Gulonate. L-Gulonate + NADP+ <=> D-Glucuronate + NADPH + H+ (R01481, EC 1.1.1.2). Catalysed by alcohol dehydrogenase (NADP+): AKR1A1 (115860344).
(6) L-Gulonate => L-Gulono-1,4-lactone. L-Gulono-1,4-lactone + H2O <=> L-Gulonate (R02933, EC 3.1.1.17). Catalysed by gluconolactonase: RGN (115848998).
(7) L-Gulono-1,4-lactone => Ascorbate. L-Gulono-1,4-lactone + Oxygen <=> L-xylo-Hexulonolactone + Hydrogen peroxide (R03184, EC 1.1.3.8). Catalysed by L-gulonolactone oxidase: 115864928. Then: Ascorbate <=> L-xylo-Hexulonolactone (R00647). Non-enzymatic. Alternatively: L-Gulono-1,4-lactone + Oxygen <=> Ascorbate + Hydrogen peroxide (R10053, EC 1.1.3.8). Catalysed by L-gulonolactone oxidase: 115864928.

## NAD biosynthesis, tryptophan => quinolinate => NAD (module M00912, complete in this genome)
(1) L-Tryptophan => L-Formylkynurenine. L-Tryptophan + Oxygen <=> L-Formylkynurenine (R00678, EC 1.13.11.11, 1.13.11.52). Catalysed by tryptophan 2,3-dioxygenase: TDO2 (115858191); indoleamine 2,3-dioxygenase: IDO1 (115840665), IDO2 (115840668).
(2) L-Formylkynurenine => L-Kynurenine. L-Formylkynurenine + H2O <=> Formate + L-Kynurenine (R01959, EC 3.5.1.9). Catalysed by arylformamidase: AFMID (115842679).
(3) L-Kynurenine => 3-Hydroxy-L-kynurenine. Reaction R01960. No gene is listed for this step.
(4) 3-Hydroxy-L-kynurenine => 3-Hydroxyanthranilate. 3-Hydroxy-L-kynurenine + H2O <=> 3-Hydroxyanthranilate + L-Alanine (R02668, EC 3.7.1.3). Catalysed by kynureninase: KYNU (115867056).
(5) 3-Hydroxyanthranilate => 2-Amino-3-carboxymuconate semialdehyde. 3-Hydroxyanthranilate + Oxygen <=> 2-Amino-3-carboxymuconate semialdehyde (R02665, EC 1.13.11.6). Catalysed by 3-hydroxyanthranilate 3,4-dioxygenase: HAAO (115854076).
(6) 2-Amino-3-carboxymuconate semialdehyde => Quinolinate. Quinolinate + H2O <=> 2-Amino-3-carboxymuconate semialdehyde (R04293). Non-enzymatic.
(7) Quinolinate => Nicotinate D-ribonucleotide. Nicotinate D-ribonucleotide + Diphosphate + CO2 <=> Quinolinate + 5-Phospho-alpha-D-ribose 1-diphosphate (R03348, EC 2.4.2.19). Catalysed by nicotinate-nucleotide pyrophosphorylase (carboxylating): QPRT (115861373).
(8) Nicotinate D-ribonucleotide => Deamino-NAD+. ATP + Nicotinate D-ribonucleotide <=> Diphosphate + Deamino-NAD+ (R03005, EC 2.7.7.1, 2.7.7.18). Catalysed by nicotinamide mononucleotide adenylyltransferase: NMNAT2 (115848424), NMNAT3 (115862036), NMNAT1 (115864895).
(9) Deamino-NAD+ => NAD+. ATP + Deamino-NAD+ + L-Glutamine + H2O <=> AMP + Diphosphate + NAD+ + L-Glutamate (R00257, EC 6.3.5.1). Catalysed by NAD+ synthase (glutamine-hydrolysing): NADSYN1 (115840399).

## Ubiquinone biosynthesis, eukaryotes, 4-hydroxybenzoate + polyprenyl-PP => ubiquinone (module M00128, complete in this genome)
(1) 4-Hydroxybenzoate + all-trans-Polyprenyl diphosphate => 4-Hydroxy-3-polyprenylbenzoate. all-trans-Polyprenyl diphosphate + 4-Hydroxybenzoate <=> 4-Hydroxy-3-polyprenylbenzoate + Diphosphate (R05000, EC 2.5.1.39). Catalysed by 4-hydroxybenzoate polyprenyltransferase: COQ2 (115864395).
(2) 4-Hydroxy-3-polyprenylbenzoate => 3,4-Dihydroxy-5-polyprenylbenzoate. Reaction R08770. No gene is listed for this step.
(3) 3,4-Dihydroxy-5-polyprenylbenzoate => 3-Methoxy-4-hydroxy-5-polyprenylbenzoate. 3,4-Dihydroxy-5-polyprenylbenzoate + S-Adenosyl-L-methionine <=> 3-Methoxy-4-hydroxy-5-polyprenylbenzoate + S-Adenosyl-L-homocysteine (R08771, EC 2.1.1.114). Catalysed by polyprenyldihydroxybenzoate methyltransferase / 3-demethylubiquinol 3-O-methyltransferase: COQ3 (115867007).
(4) 3-Methoxy-4-hydroxy-5-polyprenylbenzoate => 2-Polyprenyl-6-methoxyphenol. 3-Methoxy-4-hydroxy-5-polyprenylbenzoate <=> 2-Polyprenyl-6-methoxyphenol + CO2 (R08772, EC 4.1.1.130). Catalysed by 4-hydroxy-3-methoxy-5-polyprenylbenzoate decarboxylase: COQ4 (115854429).
(5) 2-Polyprenyl-6-methoxyphenol => 2-Methoxy-6-all-trans-polyprenyl-1,4-benzoquinol. Reaction R13426. No gene is listed for this step.
(6) 2-Methoxy-6-all-trans-polyprenyl-1,4-benzoquinol => 5-Methoxy-2-methyl-3-(all-trans-polyprenyl)benzene-1,4-diol. S-Adenosyl-L-methionine + 2-Methoxy-6-all-trans-polyprenyl-1,4-benzoquinol <=> S-Adenosyl-L-homocysteine + 5-Methoxy-2-methyl-3-(all-trans-polyprenyl)benzene-1,4-diol (R09737, EC 2.1.1.201). Catalysed by 2-methoxy-6-polyprenyl-1,4-benzoquinol methylase: COQ5 (115855369).
(7) 5-Methoxy-2-methyl-3-(all-trans-polyprenyl)benzene-1,4-diol => 2-Polyprenyl-3-methyl-6-methoxy-1,4-benzoquinone. Reaction R13456. No gene is listed for this step.
(8) 2-Polyprenyl-3-methyl-6-methoxy-1,4-benzoquinone => 2-Polyprenyl-3-methyl-5-hydroxy-6-methoxy-1,4-benzoquinone. 2-Polyprenyl-3-methyl-6-methoxy-1,4-benzoquinone + NADH + Oxygen <=> 2-Polyprenyl-3-methyl-5-hydroxy-6-methoxy-1,4-benzoquinone + NAD+ + H2O (R13408, EC 1.14.13.253). Catalysed by 3-demethoxyubiquinone 3-hydroxylase (NADH): COQ7 (115847370).
(9) 2-Polyprenyl-3-methyl-5-hydroxy-6-methoxy-1,4-benzoquinone => Ubiquinone. 2-Polyprenyl-3-methyl-5-hydroxy-6-methoxy-1,4-benzoquinone + S-Adenosyl-L-methionine <=> Ubiquinone + S-Adenosyl-L-homocysteine (R08781, EC 2.1.1.64). Catalysed by polyprenyldihydroxybenzoate methyltransferase / 3-demethylubiquinol 3-O-methyltransferase: COQ3.

## Adenine ribonucleotide biosynthesis, IMP => ADP,ATP (module M00049, complete in this genome)
(1) IMP => N6-(1,2-Dicarboxyethyl)-AMP. GTP + IMP + L-Aspartate <=> GDP + Orthophosphate + N6-(1,2-Dicarboxyethyl)-AMP (R01135, EC 6.3.4.4). Catalysed by adenylosuccinate synthase: ADSS2 (115859506), ADSS1 (115867164).
(2) N6-(1,2-Dicarboxyethyl)-AMP => AMP. N6-(1,2-Dicarboxyethyl)-AMP <=> Fumarate + AMP (R01083, EC 4.3.2.2). Catalysed by adenylosuccinate lyase: ADSL (115852767).
(3) AMP => ADP. ATP + AMP <=> 2 ADP (R00127, EC 2.7.4.3). Catalysed by adenylate kinase: AK8 (115842960), AK1 (115854442), AK4 (115858227), AK5 (115858283), AK2 (115860554), AK7 (115867119); adenylate kinase: AK6 (115846317); adenylate/nucleoside-diphosphate kinase: AK9 (115866936). Alternatively: Nucleoside triphosphate + AMP <=> NDP + ADP (R00333, EC 2.7.4.10). Catalysed by nucleoside-triphosphate--adenylate kinase: AK3 (115863867).
(4) ADP => ATP. ATP + NDP <=> ADP + Nucleoside triphosphate (R00331, EC 2.7.4.6). Catalysed by nucleoside-diphosphate kinase: 115843553, NME1 (115843554), NME6 (115858813), NME3 (115861432), NME4 (115861487), NME7 (115863075); adenylate/nucleoside-diphosphate kinase: AK9.

## Pyrimidine ribonucleotide biosynthesis, UMP => UDP/UTP,CDP/CTP (module M00052, complete in this genome)
(1) UMP <=> UDP. ATP + UMP <=> ADP + UDP (R00158, EC 2.7.4.14). Catalysed by UMP-CMP kinase: CMPK1 (115860383).
(2) UDP <=> UTP. ATP + UDP <=> ADP + UTP (R00156, EC 2.7.4.6). Catalysed by nucleoside-diphosphate kinase: 115843553, NME1, NME6, NME3, NME4, NME7; adenylate/nucleoside-diphosphate kinase: AK9.
(3) UTP => CTP. ATP + UTP + Ammonia <=> ADP + Orthophosphate + CTP (R00571, EC 6.3.4.2). Catalysed by CTP synthase: CTPS2 (115847911), CTPS1 (115859051). Alternatively: ATP + UTP + L-Glutamine + H2O <=> ADP + Orthophosphate + CTP + L-Glutamate (R00573, EC 6.3.4.2). Catalysed by CTP synthase: CTPS2, CTPS1.
(4) CTP <=> CDP. ATP + CDP <=> ADP + CTP (R00570, EC 2.7.4.6). Catalysed by nucleoside-diphosphate kinase: 115843553, NME1, NME6, NME3, NME4, NME7; adenylate/nucleoside-diphosphate kinase: AK9.

## Coenzyme A biosynthesis, pantothenate => CoA (module M00120, complete in this genome)
(1) Pantothenate => D-4'-Phosphopantothenate. ATP + Pantothenate <=> ADP + D-4'-Phosphopantothenate (R03018, EC 2.7.1.33). Catalysed by type II pantothenate kinase: PANK3 (115838786), PANK2 (115847533), PANK1 (115857765).
(2) D-4'-Phosphopantothenate => (R)-4'-Phosphopantothenoyl-L-cysteine. ATP + D-4'-Phosphopantothenate + L-Cysteine <=> AMP + Diphosphate + (R)-4'-Phosphopantothenoyl-L-cysteine (R04230, EC 6.3.2.51). Catalysed by phosphopantothenate---cysteine ligase (ATP): PPCS (115858912).
(3) (R)-4'-Phosphopantothenoyl-L-cysteine => Pantetheine 4'-phosphate. (R)-4'-Phosphopantothenoyl-L-cysteine <=> Pantetheine 4'-phosphate + CO2 (R03269, EC 4.1.1.36). Catalysed by phosphopantothenoylcysteine decarboxylase: PPCDC (115862788).
(4) Pantetheine 4'-phosphate => Dephospho-CoA. ATP + Pantetheine 4'-phosphate <=> Diphosphate + Dephospho-CoA (R03035, EC 2.7.7.3). Catalysed by phosphopantetheine adenylyltransferase / dephospho-CoA kinase: COASY (115843685).
(5) Dephospho-CoA => CoA. ATP + Dephospho-CoA <=> ADP + CoA (R00130, EC 2.7.1.24). Catalysed by phosphopantetheine adenylyltransferase / dephospho-CoA kinase: COASY.

## Molybdenum cofactor biosynthesis, GTP => molybdenum cofactor (module M00880, complete in this genome)
(1) GTP => (8S)-3',8-Cyclo-7,8-dihydroguanosine 5'-triphosphate. GTP + S-Adenosyl-L-methionine + Reduced acceptor <=> (8S)-3',8-Cyclo-7,8-dihydroguanosine 5'-triphosphate + 5'-Deoxyadenosine + L-Methionine + Acceptor (R09394, EC 4.1.99.22). Catalysed by GTP 3',8-cyclase / cyclic pyranopterin monophosphate synthase: MOCS1 (115860725).
(2) (8S)-3',8-Cyclo-7,8-dihydroguanosine 5'-triphosphate => Precursor Z. (8S)-3',8-Cyclo-7,8-dihydroguanosine 5'-triphosphate + H2O <=> Precursor Z + Diphosphate (R11372, EC 4.6.1.17). Catalysed by GTP 3',8-cyclase / cyclic pyranopterin monophosphate synthase: MOCS1.
(3) Precursor Z => Molybdopterin. Precursor Z + 2 Thiocarboxy-[sulfur-carrier protein] <=> Molybdopterin + 2 Sulfur-carrier protein (R09395, EC 2.8.1.12). Catalysed by molybdopterin synthase catalytic subunit: MOCS2 (115866464).
(4) Molybdopterin => Adenylated molybdopterin. ATP + Molybdopterin <=> Diphosphate + Adenylated molybdopterin (R09726, EC 2.7.7.75). Catalysed by gephyrin: GPHN (115852414).
(5) Adenylated molybdopterin => Molybdoenzyme molybdenum cofactor. Adenylated molybdopterin + Molybdate <=> Molybdoenzyme molybdenum cofactor + AMP + H2O (R09735, EC 2.10.1.1). Catalysed by gephyrin: GPHN.

## Lipoic acid biosynthesis, animals and bacteria, octanoyl-ACP => dihydrolipoyl-H => dihydrolipoyl-E2 (module M00883, complete in this genome)
(1) Octanoyl-[acp] => [Glycine cleavage system H]-N6-octanoyl-L-lysine. Octanoyl-[acp] + Glycine cleavage system H <=> [Glycine cleavage system H]-N6-octanoyl-L-lysine + Acyl-carrier protein (R12428, EC 2.3.1.181). Catalysed by lipoyl(octanoyl) transferase 2: LIPT2 (115841794).
(2) [Glycine cleavage system H]-N6-octanoyl-L-lysine => Dihydrolipoylprotein. [Glycine cleavage system H]-N6-octanoyl-L-lysine + [Fe-S] cluster scaffold protein carrying a [4Fe-4S]2+ cluster + 2 S-Adenosyl-L-methionine + 2 Reduced [2Fe-2S] ferredoxin + 8 H+ <=> Dihydrolipoylprotein + [Fe-S] cluster scaffold protein + 2 Hydrogen sulfide + 4 Fe2+ + 2 L-Methionine + 2 5'-Deoxyadenosine + 2 Oxidized [2Fe-2S] ferredoxin (R12424, EC 2.8.1.8). Catalysed by lipoyl synthase: LIAS (115865954).
(3) Dihydrolipoylprotein => Enzyme N6-(dihydrolipoyl)lysine. Dihydrolipoylprotein + Lipoyl-carrier protein E2 <=> Glycine cleavage system H + Enzyme N6-(dihydrolipoyl)lysine (R12432, EC 2.3.1.204). Catalysed by lipoyltransferase 1: LIPT1 (115843120).

## Heme biosynthesis, plants and bacteria, glutamate => heme (module M00121, partly present)
(1) L-Glutamate => L-Glutamyl-tRNA(Glu). tRNA(Glu) + L-Glutamate + ATP <=> L-Glutamyl-tRNA(Glu) + Diphosphate + AMP (R05578, EC 6.1.1.17). Catalysed by glutamyl-tRNA synthetase: EARS2 (115861097); bifunctional glutamyl/prolyl-tRNA synthetase: EPRS1 (115859417).
(2) L-Glutamyl-tRNA(Glu) => (S)-4-Amino-5-oxopentanoate. Reaction R04109. No gene is listed for this step.
(3) (S)-4-Amino-5-oxopentanoate => 5-Aminolevulinate. Reaction R02272. No gene is listed for this step.
(4) 5-Aminolevulinate => Porphobilinogen. 2 5-Aminolevulinate <=> Porphobilinogen + 2 H2O (R00036, EC 4.2.1.24). Catalysed by porphobilinogen synthase: ALAD (115854558).
(5) Porphobilinogen => Hydroxymethylbilane. 4 Porphobilinogen + H2O <=> Hydroxymethylbilane + 4 Ammonia (R00084, EC 2.5.1.61). Catalysed by hydroxymethylbilane synthase: HMBS (115843197).
(6) Hydroxymethylbilane => Uroporphyrinogen III. Reaction R03165. No gene is listed for this step.
(7) Uroporphyrinogen III => Coproporphyrinogen III. Uroporphyrinogen III <=> Coproporphyrinogen III + 4 CO2 (R03197, EC 4.1.1.37). Catalysed by uroporphyrinogen decarboxylase: UROD (115860337).
(8) Coproporphyrinogen III => Protoporphyrinogen IX. Coproporphyrinogen III + Oxygen <=> Protoporphyrinogen IX + 2 CO2 + 2 H2O (R03220, EC 1.3.3.3). Catalysed by coproporphyrinogen III oxidase: CPOX (115855615).
(9) Protoporphyrinogen IX => Protoporphyrin. Protoporphyrinogen IX + 3 Oxygen <=> Protoporphyrin + 3 Hydrogen peroxide (R03222, EC 1.3.3.4). Catalysed by protoporphyrinogen/coproporphyrinogen III oxidase: PPOX (115844724).
(10) Protoporphyrin => Heme. Protoporphyrin + Fe2+ <=> Heme + 2 H+ (R00310, EC 4.98.1.1). Catalysed by protoporphyrin/coproporphyrin ferrochelatase: FECH (115859278).

## De novo pyrimidine biosynthesis, glutamine (+ PRPP) => UMP (module M00051, partly present)
(1) L-Glutamine => Carbamoyl phosphate. 2 ATP + L-Glutamine + HCO3- + H2O <=> 2 ADP + Orthophosphate + L-Glutamate + Carbamoyl phosphate (R00575, EC 6.3.5.5). Catalysed by carbamoyl-phosphate synthase / aspartate carbamoyltransferase / dihydroorotase: CAD (115854215).
(2) Carbamoyl phosphate => N-Carbamoyl-L-aspartate. Carbamoyl phosphate + L-Aspartate <=> Orthophosphate + N-Carbamoyl-L-aspartate (R01397, EC 2.1.3.2). Catalysed by carbamoyl-phosphate synthase / aspartate carbamoyltransferase / dihydroorotase: CAD.
(3) N-Carbamoyl-L-aspartate => (S)-Dihydroorotate. (S)-Dihydroorotate + H2O <=> N-Carbamoyl-L-aspartate (R01993, EC 3.5.2.3). Catalysed by carbamoyl-phosphate synthase / aspartate carbamoyltransferase / dihydroorotase: CAD.
(4) (S)-Dihydroorotate => Orotate. (S)-Dihydroorotate + Quinone <=> Orotate + Hydroquinone (R01868, EC 1.3.5.2). Catalysed by dihydroorotate dehydrogenase: DHODH (115856860).
(5) Orotate + 5-Phospho-alpha-D-ribose 1-diphosphate => Orotidine 5'-phosphate. Orotidine 5'-phosphate + Diphosphate <=> Orotate + 5-Phospho-alpha-D-ribose 1-diphosphate (R01870, EC 2.4.2.10). Catalysed by uridine monophosphate synthetase: UMPS (115854498).
(6) Orotidine 5'-phosphate => UMP. Orotidine 5'-phosphate <=> UMP + CO2 (R00965, EC 4.1.1.23). Catalysed by uridine monophosphate synthetase: UMPS.

## Heme biosynthesis, bacteria, glutamyl-tRNA => coproporphyrin III => heme (module M00926, partly present)
(1) L-Glutamyl-tRNA(Glu) => (S)-4-Amino-5-oxopentanoate. Reaction R04109. No gene is listed for this step.
(2) (S)-4-Amino-5-oxopentanoate => 5-Aminolevulinate. Reaction R02272. No gene is listed for this step.
(3) 5-Aminolevulinate => Porphobilinogen. Reaction R00036 (ALAD), as in step 4 of module M00121.
(4) Porphobilinogen => Hydroxymethylbilane. Reaction R00084 (HMBS), as in step 5 of module M00121.
(5) Hydroxymethylbilane => Uroporphyrinogen III. Reaction R03165. No gene is listed for this step.
(6) Uroporphyrinogen III => Coproporphyrinogen III. Reaction R03197 (UROD), as in step 7 of module M00121.
(7) Coproporphyrinogen III => Coproporphyrin III. Coproporphyrinogen III + 3 Oxygen <=> Coproporphyrin III + 3 Hydrogen peroxide (R04178, EC 1.3.3.15). Catalysed by protoporphyrinogen/coproporphyrinogen III oxidase: PPOX.
(8) Coproporphyrin III => Fe-coproporphyrin III. Fe-coproporphyrin III + 2 H+ <=> Coproporphyrin III + Fe2+ (R11329, EC 4.99.1.9). Catalysed by protoporphyrin/coproporphyrin ferrochelatase: FECH.
(9) Fe-coproporphyrin III => Heme. Reaction R11522. No gene is listed for this step.

## Lipoic acid biosynthesis, plants and bacteria, octanoyl-ACP => dihydrolipoyl-E2/H (module M00881, partly present)
(1) Octanoyl-[acp] => [Lipoyl-carrier protein E2]-N6-octanoyl-L-lysine. Octanoyl-[acp] + Lipoyl-carrier protein E2 <=> [Lipoyl-carrier protein E2]-N6-octanoyl-L-lysine + Acyl-carrier protein (R12427, EC 2.3.1.181). Catalysed by lipoyltransferase 1: LIPT1.
(2) [Lipoyl-carrier protein E2]-N6-octanoyl-L-lysine => Enzyme N6-(dihydrolipoyl)lysine. [Lipoyl-carrier protein E2]-N6-octanoyl-L-lysine + [Fe-S] cluster scaffold protein carrying a [4Fe-4S]2+ cluster + 2 S-Adenosyl-L-methionine + 2 Reduced [2Fe-2S] ferredoxin + 8 H+ <=> Enzyme N6-(dihydrolipoyl)lysine + [Fe-S] cluster scaffold protein + 2 Hydrogen sulfide + 4 Fe2+ + 2 L-Methionine + 2 5'-Deoxyadenosine + 2 Oxidized [2Fe-2S] ferredoxin (R12423, EC 2.8.1.8). Catalysed by lipoyl synthase: LIAS.
(3) From the substrate of step 1: Octanoyl-[acp] => [Glycine cleavage system H]-N6-octanoyl-L-lysine. Reaction R12428 (LIPT2), as in step 1 of module M00883.
(4) [Glycine cleavage system H]-N6-octanoyl-L-lysine => Dihydrolipoylprotein. Reaction R12424 (LIAS), as in step 2 of module M00883.

## C1-unit interconversion, eukaryotes (module M00141, partly present)
(1) Tetrahydrofolate => 5,10-Methylenetetrahydrofolate. 5,10-Methylenetetrahydrofolate + Glycine + H2O <=> Tetrahydrofolate + L-Serine (R00945, EC 2.1.2.1). Catalysed by glycine hydroxymethyltransferase: SHMT1 (115855758), SHMT2 (115858564).
(2) 5,10-Methylenetetrahydrofolate <=> 5,10-Methenyltetrahydrofolate. Reaction R01220 or R01218. No gene is listed for this step.
(3) 5,10-Methenyltetrahydrofolate <=> 10-Formyltetrahydrofolate. Reaction R01655. No gene is listed for this step.
(4) 10-Formyltetrahydrofolate => Tetrahydrofolate. Tetrahydrofolate + Formate + ATP <=> ADP + Orthophosphate + 10-Formyltetrahydrofolate (R00943, EC 6.3.4.3). Catalysed by monofunctional C1-tetrahydrofolate synthase, mitochondrial: MTHFD1L (115851329).

## Further reactions
Malonyl-[acp] methyl ester => 3-Ketoglutaryl-[acp] methyl ester. Malonyl-[acp] methyl ester + Malonyl-[acyl-carrier protein] <=> 3-Ketoglutaryl-[acp] methyl ester + CO2 + Acyl-carrier protein (R10115, EC 2.3.1.179). Catalysed by 3-oxoacyl-[acyl-carrier-protein] synthase II: OXSM (115863442).
Glutaryl-[acp] methyl ester => 3-Ketopimeloyl-[acp] methyl ester. Glutaryl-[acp] methyl ester + Malonyl-[acyl-carrier protein] <=> 3-Ketopimeloyl-[acp] methyl ester + CO2 + Acyl-carrier protein (R10119, EC 2.3.1.179). Catalysed by 3-oxoacyl-[acyl-carrier-protein] synthase II: OXSM.
Riboflavin => FMN. ATP + Riboflavin <=> ADP + FMN (R00549, EC 2.7.1.26). Catalysed by riboflavin kinase: RFK (115863799).
FMN => FAD. ATP + FMN <=> Diphosphate + FAD (R00161, EC 2.7.7.2). Catalysed by FAD synthetase: FLAD1 (115844650).
Cob(II)yrinate a,c diamide => Adenosyl cobyrinate a,c diamide. 2 ATP + 2 Cob(II)yrinate a,c diamide + [Reduced NADPH---hemoprotein reductase] <=> 2 Triphosphate + 2 Adenosyl cobyrinate a,c diamide + [Oxidized NADPH---hemoprotein reductase] (R12184, EC 2.5.1.17). Catalysed by cob(I)alamin adenosyltransferase: MMAB (115855393).
D-Fructose 6-phosphate => D-Mannose 6-phosphate. D-Mannose 6-phosphate <=> D-Fructose 6-phosphate (R00772, EC 5.3.1.8). Catalysed by mannose-6-phosphate isomerase: MPI (115862793).
D-Mannose 6-phosphate <=> D-Mannose 1-phosphate (R01818, EC 5.4.2.8). Catalysed by phosphomannomutase: PMM1 (115852739), PMM2 (115867631).
D-Mannose 1-phosphate => GDP-mannose. GTP + D-Mannose 1-phosphate <=> Diphosphate + GDP-mannose (R00885, EC 2.7.7.13). Catalysed by mannose-1-phosphate guanylyltransferase: GMPPA (115843504), GMPPB (115858869).
Glycine => 5-Aminolevulinate. Succinyl-CoA + Glycine <=> 5-Aminolevulinate + CoA + CO2 (R00830, EC 2.3.1.37). Catalysed by 5-aminolevulinate synthase: ALAS2 (115849826), ALAS1 (115858942).
Dihydropteroate => Dihydrofolate. ATP + Dihydropteroate + L-Glutamate <=> ADP + Orthophosphate + Dihydrofolate (R02237, EC 6.3.2.17). Catalysed by folylpolyglutamate synthase: FPGS (115854444).
2-Oxo-3-hydroxy-4-phosphobutanoate <=> O-Phospho-4-hydroxy-L-threonine. O-Phospho-4-hydroxy-L-threonine + 2-Oxoglutarate <=> 2-Oxo-3-hydroxy-4-phosphobutanoate + L-Glutamate (R05085, EC 2.6.1.52). Catalysed by phosphoserine aminotransferase: PSAT1 (115863781).
Pyridoxine phosphate => Pyridoxal phosphate. Pyridoxine phosphate + Oxygen <=> Hydrogen peroxide + Pyridoxal phosphate (R00278, EC 1.4.3.5). Catalysed by pyridoxamine 5'-phosphate oxidase: PNPO (115843773).
Thiamin monophosphate => Thiamine. Thiamin monophosphate + H2O <=> Thiamine + Orthophosphate (R02135, EC 3.1.3.1). Catalysed by alkaline phosphatase: ALPI (115861810), ALPL (115863243).
Thiamine => Thiamin diphosphate. ATP + Thiamine <=> AMP + Thiamin diphosphate (R00619, EC 2.7.6.2). Catalysed by thiamine pyrophosphokinase: TPK1 (115851808).
L-Valine <=> 3-Methyl-2-oxobutanoic acid. L-Valine + 2-Oxoglutarate <=> 3-Methyl-2-oxobutanoic acid + L-Glutamate (R01214, EC 2.6.1.42). Catalysed by branched-chain amino acid aminotransferase: BCAT1 (115839166), BCAT2 (115862192).
3-Aminopropanal => beta-Alanine. 3-Aminopropanal + NAD+ + H2O <=> beta-Alanine + NADH + H+ (R00904, EC 1.2.1.3). Catalysed by aldehyde dehydrogenase (NAD+): ALDH2 (115855343), ALDH3A2 (115855776), ALDH1B1 (115867880).
L-Glutamate => gamma-L-Glutamyl-L-cysteine. ATP + L-Glutamate + L-Cysteine <=> ADP + Orthophosphate + gamma-L-Glutamyl-L-cysteine (R00894, EC 6.3.2.2). Catalysed by glutamate---cysteine ligase catalytic subunit: GCLC (115844165); glutamate---cysteine ligase regulatory subunit: GCLM (115859598).
7,8-Dihydroneopterin 3'-triphosphate => 7,8-Dihydroneopterin. 7,8-Dihydroneopterin 3'-triphosphate + 3 H2O <=> 7,8-Dihydroneopterin + 3 Orthophosphate (R04620, EC 3.1.3.1). Catalysed by alkaline phosphatase: ALPI, ALPL.
Phylloquinol => Vitamin K1 epoxide. Gla protein + Vitamin K1 epoxide + H2O <=> Gla protein precursor + Phylloquinol + CO2 + Oxygen (R05144, EC 4.1.1.90). Catalysed by vitamin K-dependent gamma-carboxylase: GGCX (115842505).
Vitamin K1 epoxide => Phylloquinone. Phylloquinone + Oxidized dithiothreitol + H2O <=> Vitamin K1 epoxide + Dithiothreitol (R03511, EC 1.17.4.4). Catalysed by vitamin-K-epoxide reductase (warfarin-sensitive): VKORC1 (115861243), VKORC1L1 (115861267).
Phylloquinone => Phylloquinol. Phylloquinone + NADH + H+ <=> Phylloquinol + NAD+ (R03816, EC 1.6.5.2). Catalysed by NAD(P)H dehydrogenase (quinone): NQO1 (115856878).
Heme => Heme O. Heme + H2O + trans,trans-Farnesyl diphosphate <=> Heme O + Diphosphate (R07411, EC 2.5.1.141). Catalysed by heme o synthase: COX10 (115855802).
Heme O => Heme A. Heme O + H2O + 2 Acceptor <=> Heme A + 2 Reduced acceptor (R07412, EC 1.17.99.9). Catalysed by heme a synthase: COX15 (115857879).
GTP => 7,8-Dihydroneopterin 3'-triphosphate. GTP + H2O <=> 7,8-Dihydroneopterin 3'-triphosphate + Formate (R00424, EC 3.5.4.16). Catalysed by GTP cyclohydrolase IA: GCH1 (115852309).
7,8-Dihydroneopterin 3'-triphosphate => 6-Pyruvoyltetrahydropterin. 7,8-Dihydroneopterin 3'-triphosphate <=> 6-Pyruvoyltetrahydropterin + Triphosphate (R04286, EC 4.2.3.12). Catalysed by 6-pyruvoyltetrahydropterin/6-carboxytetrahydropterin synthase: PTS (115842292).
6-Pyruvoyltetrahydropterin => Tetrahydrobiopterin. Tetrahydrobiopterin + 2 NADP+ <=> 6-Pyruvoyltetrahydropterin + 2 NADPH + 2 H+ (R08208, EC 1.1.1.153). Catalysed by sepiapterin reductase: SPR (115864098).
Menaquinol => 2,3-Epoxymenaquinone. 2,3-Epoxymenaquinone + Gla protein + H2O <=> Menaquinol + Gla protein precursor + CO2 + Oxygen (R09991, EC 4.1.1.90). Catalysed by vitamin K-dependent gamma-carboxylase: GGCX.
2,3-Epoxymenaquinone => Menaquinone. 2,3-Epoxymenaquinone + Dithiothreitol <=> Menaquinone + Oxidized dithiothreitol + H2O (R09992, EC 1.17.4.4). Catalysed by vitamin-K-epoxide reductase (warfarin-sensitive): VKORC1, VKORC1L1.
Menaquinone => Menaquinol. Menaquinone + H+ + NADH <=> Menaquinol + NAD+ (R02964, EC 1.6.5.2). Catalysed by NAD(P)H dehydrogenase (quinone): NQO1.
NAD+ => NADP+. ATP + NAD+ <=> ADP + NADP+ (R00104, EC 2.7.1.23). Catalysed by NAD+ kinase: NADK2 (115845613), NADK (115865964).
Tetrahydrofolate <=> THF-L-glutamate. ATP + Tetrahydrofolate + L-Glutamate <=> ADP + Orthophosphate + THF-L-glutamate (R00942, EC 6.3.2.17). Catalysed by folylpolyglutamate synthase: FPGS.
Enzyme N6-(dihydrolipoyl)lysine <=> Enzyme N6-(lipoyl)lysine. Enzyme N6-(dihydrolipoyl)lysine + NAD+ <=> Enzyme N6-(lipoyl)lysine + NADH + H+ (R07618, EC 1.8.1.4). Catalysed by dihydrolipoyl dehydrogenase: DLD (115860889).
beta-Carotene => Retinal. beta-Carotene + Oxygen <=> 2 Retinal (R00032, EC 1.13.11.63). Catalysed by beta-carotene 15,15'-dioxygenase: BCO1 (115856771).
Pyridoxal <=> Pyridoxal phosphate. Pyridoxal phosphate + H2O <=> Pyridoxal + Orthophosphate (R00173, EC 3.1.3.74). Catalysed by pyridoxal phosphate phosphatase PHOSPHO2: PHOSPHO2 (115850675).
Pyridoxal <=> Pyridoxal phosphate. ATP + Pyridoxal <=> ADP + Pyridoxal phosphate (R00174, EC 2.7.1.35). Catalysed by pyridoxine kinase: PDXK (115841527).
L-Methionine => S-Adenosyl-L-methionine. Orthophosphate + Diphosphate + S-Adenosyl-L-methionine <=> ATP + L-Methionine + H2O (R00177, EC 2.5.1.6). Catalysed by S-adenosylmethionine synthetase: MAT2A (115842506), MAT2B (115844285), MAT1A (115856442).
Nicotinate => Nicotinate D-ribonucleotide. Nicotinate D-ribonucleotide + Diphosphate + ADP + Orthophosphate <=> Nicotinate + 5-Phospho-alpha-D-ribose 1-diphosphate + ATP + H2O + H+ (R01724, EC 6.3.4.21). Catalysed by nicotinate phosphoribosyltransferase: NAPRT (115863336).
Cob(I)alamin => Cobamide coenzyme. ATP + Cob(I)alamin <=> Triphosphate + Cobamide coenzyme (R01492, EC 2.5.1.17). Catalysed by cob(I)alamin adenosyltransferase: MMAB.
Pyridoxine <=> Pyridoxine phosphate. ATP + Pyridoxine <=> ADP + Pyridoxine phosphate (R01909, EC 2.7.1.35). Catalysed by pyridoxine kinase: PDXK.
Pyridoxine <=> Pyridoxine phosphate. Pyridoxine + Orthophosphate <=> Pyridoxine phosphate + H2O (R01911, EC 3.1.3.74). Catalysed by pyridoxal phosphate phosphatase PHOSPHO2: PHOSPHO2.
Retinol <=> Retinal. Retinol + NAD+ <=> Retinal + NADH + H+ (R02124, EC 1.1.1.105). Catalysed by 17beta-estradiol 17-dehydrogenase / all-trans-retinol dehydrogenase (NAD+) / 3alpha(17beta)-hydroxysteroid dehydrogenase (NAD+): HSD17B6 (115858583); all-trans-retinol dehydrogenase (NAD+): 115855005.
L-Cysteine => [Enzyme]-S-sulfanylcysteine. [Enzyme]-cysteine + L-Cysteine <=> [Enzyme]-S-sulfanylcysteine + L-Alanine (R07460, EC 2.8.1.7). Catalysed by cysteine desulfurase: NFS1 (115839283).
Retinol <=> Retinal. Retinol + NADP+ <=> Retinal + NADPH + H+ (R08379, EC 1.1.1.300). Catalysed by short-chain dehydrogenase/reductase 3: DHRS3 (115864381); retinol dehydrogenase 12: RDH12 (115852428).
THF-polyglutamate <=> THF-polyglutamate. ATP + THF-polyglutamate(n) + L-Glutamate <=> ADP + Orthophosphate + THF-polyglutamate(n+1) (R04241, EC 6.3.2.17). Catalysed by folylpolyglutamate synthase: FPGS.
THF-polyglutamate => Tetrahydrofolate. THF-polyglutamate + (n-1) H2O <=> Tetrahydrofolate + (n-1) L-Glutamate (R04242, EC 3.4.19.9). Catalysed by gamma-glutamyl hydrolase: GGH (115854984).

## Modules complete in this genome
Ubiquinone biosynthesis, eukaryotes, 4-hydroxybenzoate + polyprenyl-PP => ubiquinone (M00128)
Ascorbate biosynthesis, animals, glucose-1P => ascorbate (M00129)
Adenine ribonucleotide biosynthesis, IMP => ADP,ATP (M00049)
Pyrimidine ribonucleotide biosynthesis, UMP => UDP/UTP,CDP/CTP (M00052)
Coenzyme A biosynthesis, pantothenate => CoA (M00120)
Tetrahydrobiopterin biosynthesis, GTP => BH4 (M00842)
Lipoic acid biosynthesis, eukaryotes, octanoyl-ACP => dihydrolipoyl-H (M00882)
Lipoic acid biosynthesis, animals and bacteria, octanoyl-ACP => dihydrolipoyl-H => dihydrolipoyl-E2 (M00883)
Molybdenum cofactor biosynthesis, GTP => molybdenum cofactor (M00880)
NAD biosynthesis, tryptophan => quinolinate => NAD (M00912)
